model_Tgondii (BioSystemsUM/merlinv4_paper): Transport
Organism: Toxoplasma gondii ME49
99 reactions and 8 genes.
The model file names no subsystems; reactions are grouped by the subsystem or pathway that their identifiers have in BiGG, VMH, KEGG or MetaCyc, so a group may be only a fragment of its pathway.

reaction | equation | compartment | EC | gene rule | PMID
4HBAt: 4hba_e ⇌ 4hba_c | 4-Hydroxy-benzyl alcohol [extracellular space] ⇌ 4-Hydroxy-benzyl alcohol [cytosol] | several | - | - | -
SERtc: ser__L_c ⇌ ser__L_h | L-Serine [cytosol] ⇌ L-Serine [chloroplast] | several | - | - | -
DOLP12ter: dolp12_c ⇌ dolp12_r | Dolichol(12subunits)phosphate [cytosol] ⇌ Dolichol(12subunits)phosphate [endoplasmic reticulum] | several | - | - | -
ATPt: atp_c + adp_e ⇌ adp_c + atp_e | ADP [extracellular space] + ATP [cytosol] ⇌ ATP [extracellular space] + ADP [cytosol] | several | - | OMT or TGME49_249900 or TGME49_300360 | -
ETHAMPtg: ethamp_g ⇌ ethamp_c | Ethanolamine phosphate [golgi apparatus] ⇌ Ethanolamine phosphate [cytosol] | several | - | - | -
dag_pf_18_1_20_4tg: dag_pf_18_1_20_4_c ⇌ dag_pf_18_1_20_4_g | Diacylglycerol(plasmodium,C18:1,C20:4) [cytosol] ⇌ Diacylglycerol(plasmodium,C18:1,C20:4) [golgi apparatus] | several | - | - | -
ACGAtex_1: acgam_c ⇌ acgam_e | N-Acetyl-D-glucosamine [cytosol] ⇌ N-Acetyl-D-glucosamine [extracellular space] | several | - | - | -
dag_pf_16_0_16_0_tr: dag_pf_16_0_16_0_r ⇌ dag_pf_16_0_16_0_c | Diacylglycerol(plasmodium,C16:0,C16:0) [endoplasmic reticulum] ⇌ Diacylglycerol(plasmodium,C16:0,C16:0) [cytosol] | several | - | - | -
dag_pf_16_0_16_0tg: dag_pf_16_0_16_0_c ⇌ dag_pf_16_0_16_0_g | Diacylglycerol(plasmodium,C16:0,C16:0) [cytosol] ⇌ Diacylglycerol(plasmodium,C16:0,C16:0) [golgi apparatus] | several | - | - | -
NO2tmt: no2_m ⇌ no2_c | Nitrite [mitochondria] ⇌ Nitrite [cytosol] | several | - | - | -
CITFUMtm: fum_c + cit_m ⇌ cit_c + fum_m | Fumarate [cytosol] + Citrate [mitochondria] ⇌ Citrate [cytosol] + Fumarate [mitochondria] | several | - | TGME49_249702 | -
CERpfT1gt_18_1_24_0: crm_pf_18_1_24_0_g ⇌ crm_pf_18_1_24_0_c | N-(tetracosanoyl)-sphing-4-enine [golgi apparatus] ⇌ N-(tetracosanoyl)-sphing-4-enine [cytosol] | several | - | - | -
GACPAIL_18_0_18_1_16_0ter: gacpail_pf_18_0_18_1_16_0_c → gacpail_pf_18_0_18_1_16_0_r | Glucosaminyl-acylphosphatidyl inositol(plasmodium,C18:0,C18:1,inositol-C16:0) [cytosol] → Glucosaminyl-acylphosphatidyl inositol(plasmodium,C18:0,C18:1,inositol-C16:0) [endoplasmic reticulum] | several | - | - | -
dag_pf_18_0_18_1tg: dag_pf_18_0_18_1_c ⇌ dag_pf_18_0_18_1_g | Diacylglycerol(plasmodium,C18:0,C18:1) [cytosol] ⇌ Diacylglycerol(plasmodium,C18:0,C18:1) [golgi apparatus] | several | - | - | -
dag_pf_20_4_18_1tg: dag_pf_20_4_18_1_c ⇌ dag_pf_20_4_18_1_g | Diacylglycerol(plasmodium,C20:4,C18:1) [cytosol] ⇌ Diacylglycerol(plasmodium,C20:4,C18:1) [golgi apparatus] | several | - | - | -
dag_pf_18_2_18_2_tr: dag_pf_18_2_18_2_r ⇌ dag_pf_18_2_18_2_c | Diacylglycerol(plasmodium,C18:2,C18:2) [endoplasmic reticulum] ⇌ Diacylglycerol(plasmodium,C18:2,C18:2) [cytosol] | several | - | - | -
dag_pf_18_2_18_2tg: dag_pf_18_2_18_2_c ⇌ dag_pf_18_2_18_2_g | Diacylglycerol(plasmodium,C18:2,C18:2) [cytosol] ⇌ Diacylglycerol(plasmodium,C18:2,C18:2) [golgi apparatus] | several | - | - | -
GLYtc: gly_h ⇌ gly_c | Glycine [chloroplast] ⇌ Glycine [cytosol] | several | - | - | -
DOLP11ter: dolp11_c ⇌ dolp11_r | Dolichol(11subunits)phosphate [cytosol] ⇌ Dolichol(11subunits)phosphate [endoplasmic reticulum] | several | - | - | -
NO3tmt: no3_m ⇌ no3_c | Nitrate [mitochondria] ⇌ Nitrate [cytosol] | several | - | - | -
dag_pf_18_0_18_2tg: dag_pf_18_0_18_2_c ⇌ dag_pf_18_0_18_2_g | Diacylglycerol(plasmodium,C18:0,C18:2) [cytosol] ⇌ Diacylglycerol(plasmodium,C18:0,C18:2) [golgi apparatus] | several | - | - | -
Lpipecolt: Lpipecol_e ⇌ Lpipecol_c | L-pipecolic acid; piperidine-2-carboxylic acid [extracellular space] ⇌ L-pipecolic acid; piperidine-2-carboxylic acid [cytosol] | several | - | - | -
dag_pf_20_4_18_0tg: dag_pf_20_4_18_0_c ⇌ dag_pf_20_4_18_0_g | Diacylglycerol(plasmodium,C20:4,C18:0) [cytosol] ⇌ Diacylglycerol(plasmodium,C20:4,C18:0) [golgi apparatus] | several | - | - | -
XOLESte_16_0: xolest_16_0_c → xolest_16_0_e | (chole)sterol ester [cytosol] → (chole)sterol ester [extracellular space] | several | - | - | -
ATPtc: atp_c ⇌ atp_h | ATP [cytosol] ⇌ ATP [chloroplast] | several | - | - | -
5AOPtc: 5aop_c ⇌ 5aop_h | 5-Amino-4-oxopentanoate [cytosol] ⇌ 5-Amino-4-oxopentanoate [chloroplast] | several | - | - | -
dag_pf_18_1_18_1_tr: dag_pf_18_1_18_1_r ⇌ dag_pf_18_1_18_1_c | Diacylglycerol(plasmodium,C18:1,C18:1) [endoplasmic reticulum] ⇌ Diacylglycerol(plasmodium,C18:1,C18:1) [cytosol] | several | - | - | -
dag_pf_18_1_18_1tg: dag_pf_18_1_18_1_c ⇌ dag_pf_18_1_18_1_g | Diacylglycerol(plasmodium,C18:1,C18:1) [cytosol] ⇌ Diacylglycerol(plasmodium,C18:1,C18:1) [golgi apparatus] | several | - | - | -
GLYCtc: glyc_c ⇌ glyc_h | Glycerol [cytosol] ⇌ Glycerol [chloroplast] | several | - | - | -
DHORtm: dhor__S_c ⇌ dhor__S_m | (S)-Dihydroorotate [cytosol] ⇌ (S)-Dihydroorotate [mitochondria] | several | - | TGME49_263300 | -
dag_pf_18_1_16_0tg: dag_pf_18_1_16_0_c ⇌ dag_pf_18_1_16_0_g | Diacylglycerol(plasmodium,C18:1,C16:0) [cytosol] ⇌ Diacylglycerol(plasmodium,C18:1,C16:0) [golgi apparatus] | several | - | - | -
PEt_18_1_18_2: pe_pf_18_1_18_2_r ⇌ pe_pf_18_1_18_2_c | Phosphatidyl ethanolamine(plasmodium,C18:1,C18:2) [endoplasmic reticulum] ⇌ Phosphatidyl ethanolamine(plasmodium,C18:1,C18:2) [cytosol] | several | - | - | -
PEt_18_1_18_1: pe_pf_18_1_18_1_r ⇌ pe_pf_18_1_18_1_c | Phosphatidyl ethanolamine(plasmodium,C18:1,C18:1) [endoplasmic reticulum] ⇌ Phosphatidyl ethanolamine(plasmodium,C18:1,C18:1) [cytosol] | several | - | - | -
LIGNOt2: lgn_e ⇌ lgn_c | Lignoceric acid or tetracosanoicacid C24:0 [extracellular space] ⇌ Lignoceric acid or tetracosanoicacid C24:0 [cytosol] | several | - | - | -
SUCCtmt: succ_m ⇌ succ_c | Succinate [mitochondria] ⇌ Succinate [cytosol] | several | - | - | -
MQN4tm: mqn4_c ⇌ mqn4_m | Menaquinone4 [cytosol] ⇌ Menaquinone4 [mitochondria] | several | - | - | -
dag_pf_20_4_18_2tg: dag_pf_20_4_18_2_c ⇌ dag_pf_20_4_18_2_g | Diacylglycerol(plasmodium,C20:4,C18:2) [cytosol] ⇌ Diacylglycerol(plasmodium,C20:4,C18:2) [golgi apparatus] | several | - | - | -
DPCOAtc: dpcoa_h ⇌ dpcoa_c | Dephospho-CoA [chloroplast] ⇌ Dephospho-CoA [cytosol] | several | - | - | -
GTHRDtm: gthrd_c ⇌ gthrd_m | Reduced glutathione [cytosol] ⇌ Reduced glutathione [mitochondria] | several | - | - | -
HCO3tc: hco3_c ⇌ hco3_h | Bicarbonate [cytosol] ⇌ Bicarbonate [chloroplast] | several | - | - | -
DOL12MANPter: dol12manp_c → dol12manp_r | Dolichylphosphate(12subunits)D-mannose [cytosol] → Dolichylphosphate(12subunits)D-mannose [endoplasmic reticulum] | several | - | - | -
Hbt: Hb_e → Hb_l | Hemoglobin [extracellular space] → Hemoglobin [lysosome] | several | - | - | -
LIPOt: lipoate_e ⇌ lipoate_c | Lipoate [extracellular space] ⇌ Lipoate [cytosol] | several | - | - | -
LIPOtm: lipoate_c ⇌ lipoate_m | Lipoate [cytosol] ⇌ Lipoate [mitochondria] | several | - | - | -
pchol_pf_16_0_20_4tg: pchol_pf_16_0_20_4_c ⇌ pchol_pf_16_0_20_4_g | Phosphatidyl choline(plasmodium,C16:0,C20:4) [cytosol] ⇌ Phosphatidyl choline(plasmodium,C16:0,C20:4) [golgi apparatus] | several | - | - | -
pchol_pf_16_0_16_0tg: pchol_pf_16_0_16_0_c ⇌ pchol_pf_16_0_16_0_g | Phosphatidyl choline(plasmodium,C16:0,C16:0) [cytosol] ⇌ Phosphatidyl choline(plasmodium,C16:0,C16:0) [golgi apparatus] | several | - | - | -
dag_pf_16_0_20_4tg: dag_pf_16_0_20_4_c ⇌ dag_pf_16_0_20_4_g | Diacylglycerol(plasmodium,C16:0,C20:4) [cytosol] ⇌ Diacylglycerol(plasmodium,C16:0,C20:4) [golgi apparatus] | several | - | - | -
DOL11MANPter: dol11manp_c → dol11manp_r | Dolichylphosphate(11subunits)D-mannose [cytosol] → Dolichylphosphate(11subunits)D-mannose [endoplasmic reticulum] | several | - | - | -
AKGtc: akg_c ⇌ akg_h | 2-Oxoglutarate [cytosol] ⇌ 2-Oxoglutarate [chloroplast] | several | - | - | -
PEt_16_0_16_0: pe_pf_16_0_16_0_r ⇌ pe_pf_16_0_16_0_c | Phosphatidyl ethanolamine(plasmodium,C16:0,C16:0) [endoplasmic reticulum] ⇌ Phosphatidyl ethanolamine(plasmodium,C16:0,C16:0) [cytosol] | several | - | - | -
AKGtm: akg_c ⇌ akg_m | 2-Oxoglutarate [cytosol] ⇌ 2-Oxoglutarate [mitochondria] | several | - | OMT or TGME49_249900 or TGME49_300360 | -
dag_pf_18_2_20_4tg: dag_pf_18_2_20_4_c ⇌ dag_pf_18_2_20_4_g | Diacylglycerol(plasmodium,C18:2,C20:4) [cytosol] ⇌ Diacylglycerol(plasmodium,C18:2,C20:4) [golgi apparatus] | several | - | - | -
dag_pf_18_2_16_0tg: dag_pf_18_2_16_0_c ⇌ dag_pf_18_2_16_0_g | Diacylglycerol(plasmodium,C18:2,C16:0) [cytosol] ⇌ Diacylglycerol(plasmodium,C18:2,C16:0) [golgi apparatus] | several | - | - | -
CYOR_mqn4m: 2.0 h_m + 2.0 ficytC_m + mql4_m → 4.0 h_c + 2.0 focytC_m + mqn4_m | Menaquinol4 [mitochondria] + 2 Ferricytochrome c [mitochondria] + 2 H+ [mitochondria] → 4 H+ [cytosol] + 2 Ferrocytochrome C [mitochondria] + Menaquinone4 [mitochondria] | several | - | - | -
ADPtc: adp_c ⇌ adp_h | ADP [cytosol] ⇌ ADP [chloroplast] | several | - | - | -
pchol_pf_16_0_18_1tg: pchol_pf_16_0_18_1_c ⇌ pchol_pf_16_0_18_1_g | Phosphatidyl choline(plasmodium,C16:0,C18:1) [cytosol] ⇌ Phosphatidyl choline(plasmodium,C16:0,C18:1) [golgi apparatus] | several | - | - | -
O2tl: o2_l ⇌ o2_c | O2 [lysosome] ⇌ O2 [cytosol] | several | - | - | -
DHPTt: h_e + dhpt_e ⇌ dhpt_c + h_c | H+ [extracellular space] + Dihydropteroate [extracellular space] ⇌ Dihydropteroate [cytosol] + H+ [cytosol] | several | - | TGME49_231420 | -
pchol_pf_16_0_18_0tg: pchol_pf_16_0_18_0_c ⇌ pchol_pf_16_0_18_0_g | Phosphatidyl choline(plasmodium,C16:0,C18:0) [cytosol] ⇌ Phosphatidyl choline(plasmodium,C16:0,C18:0) [golgi apparatus] | several | - | - | -
CERpfT1gt_18_1_18_0: crm_pf_18_1_18_0_g ⇌ crm_pf_18_1_18_0_c | N-(octadecanoyl)-sphing-4-enine [golgi apparatus] ⇌ N-(octadecanoyl)-sphing-4-enine [cytosol] | several | - | - | -
PEt_16_0_18_2: pe_pf_16_0_18_2_r ⇌ pe_pf_16_0_18_2_c | Phosphatidyl ethanolamine(plasmodium,C16:0,C18:2) [endoplasmic reticulum] ⇌ Phosphatidyl ethanolamine(plasmodium,C16:0,C18:2) [cytosol] | several | - | - | -
PEt_16_0_18_1: pe_pf_16_0_18_1_r ⇌ pe_pf_16_0_18_1_c | Phosphatidyl ethanolamine(plasmodium,C16:0,C18:1) [endoplasmic reticulum] ⇌ Phosphatidyl ethanolamine(plasmodium,C16:0,C18:1) [cytosol] | several | - | - | -
dag_pf_18_1_18_0tg: dag_pf_18_1_18_0_c ⇌ dag_pf_18_1_18_0_g | Diacylglycerol(plasmodium,C18:1,C18:0) [cytosol] ⇌ Diacylglycerol(plasmodium,C18:1,C18:0) [golgi apparatus] | several | - | - | -
PEt_18_2_18_2: pe_pf_18_2_18_2_r ⇌ pe_pf_18_2_18_2_c | Phosphatidyl ethanolamine(plasmodium,C18:2,C18:2) [endoplasmic reticulum] ⇌ Phosphatidyl ethanolamine(plasmodium,C18:2,C18:2) [cytosol] | several | - | - | -
dag_pf_16_0_18_1_tr: dag_pf_16_0_18_1_r ⇌ dag_pf_16_0_18_1_c | Diacylglycerol(plasmodium,C16:0,C18:1) [endoplasmic reticulum] ⇌ Diacylglycerol(plasmodium,C16:0,C18:1) [cytosol] | several | - | - | -
dag_pf_16_0_18_1tg: dag_pf_16_0_18_1_c ⇌ dag_pf_16_0_18_1_g | Diacylglycerol(plasmodium,C16:0,C18:1) [cytosol] ⇌ Diacylglycerol(plasmodium,C16:0,C18:1) [golgi apparatus] | several | - | - | -
dag_pf_18_0_16_0tg: dag_pf_18_0_16_0_c ⇌ dag_pf_18_0_16_0_g | Diacylglycerol(plasmodium,C18:0,C16:0) [cytosol] ⇌ Diacylglycerol(plasmodium,C18:0,C16:0) [golgi apparatus] | several | - | - | -
OCTDPtm: octdp_c ⇌ octdp_m | All-trans-Octaprenyl diphosphate [cytosol] ⇌ All-trans-Octaprenyl diphosphate [mitochondria] | several | - | - | -
dag_pf_16_0_18_2_tr: dag_pf_16_0_18_2_r ⇌ dag_pf_16_0_18_2_c | Diacylglycerol(plasmodium,C16:0,C18:2) [endoplasmic reticulum] ⇌ Diacylglycerol(plasmodium,C16:0,C18:2) [cytosol] | several | - | - | -
dag_pf_16_0_18_2tg: dag_pf_16_0_18_2_c ⇌ dag_pf_16_0_18_2_g | Diacylglycerol(plasmodium,C16:0,C18:2) [cytosol] ⇌ Diacylglycerol(plasmodium,C16:0,C18:2) [golgi apparatus] | several | - | - | -
pchol_pf_18_2_18_2tg: pchol_pf_18_2_18_2_c ⇌ pchol_pf_18_2_18_2_g | Phosphatidyl choline(plasmodium,C18:2,C18:2) [cytosol] ⇌ Phosphatidyl choline(plasmodium,C18:2,C18:2) [golgi apparatus] | several | - | - | -
dag_pf_18_2_18_1tg: dag_pf_18_2_18_1_c ⇌ dag_pf_18_2_18_1_g | Diacylglycerol(plasmodium,C18:2,C18:1) [cytosol] ⇌ Diacylglycerol(plasmodium,C18:2,C18:1) [golgi apparatus] | several | - | - | -
4ABZt2r: h_e + 4abz_e ⇌ 4abz_c + h_c | H+ [extracellular space] + 4-Aminobenzoate [extracellular space] ⇌ 4-Aminobenzoate [cytosol] + H+ [cytosol] | several | - | TGME49_231420 | -
FOLt: h_e + fol_e ⇌ h_c + fol_c | H+ [extracellular space] + Folate [extracellular space] ⇌ H+ [cytosol] + Folate [cytosol] | several | - | TGME49_231420 | -
H2O2th: h2o2_c ⇌ h2o2_h | Hydrogen peroxide [cytosol] ⇌ Hydrogen peroxide [chloroplast] | several | - | - | -
pchol_pf_16_0_18_2tg: pchol_pf_16_0_18_2_c ⇌ pchol_pf_16_0_18_2_g | Phosphatidyl choline(plasmodium,C16:0,C18:2) [cytosol] ⇌ Phosphatidyl choline(plasmodium,C16:0,C18:2) [golgi apparatus] | several | - | - | -
dag_pf_18_2_18_0tg: dag_pf_18_2_18_0_c ⇌ dag_pf_18_2_18_0_g | Diacylglycerol(plasmodium,C18:2,C18:0) [cytosol] ⇌ Diacylglycerol(plasmodium,C18:2,C18:0) [golgi apparatus] | several | - | - | -
4AHMMPt: 4ahmmp_e ⇌ 4ahmmp_c | 4-Amino-5-hydroxymethyl-2-methylpyrimidine [extracellular space] ⇌ 4-Amino-5-hydroxymethyl-2-methylpyrimidine [cytosol] | several | - | - | -
dag_pf_16_0_18_0tg: dag_pf_16_0_18_0_c ⇌ dag_pf_16_0_18_0_g | Diacylglycerol(plasmodium,C16:0,C18:0) [cytosol] ⇌ Diacylglycerol(plasmodium,C16:0,C18:0) [golgi apparatus] | several | - | - | -
dag_pf_18_1_18_2_tr: dag_pf_18_1_18_2_r ⇌ dag_pf_18_1_18_2_c | Diacylglycerol(plasmodium,C18:1,C18:2) [endoplasmic reticulum] ⇌ Diacylglycerol(plasmodium,C18:1,C18:2) [cytosol] | several | - | - | -
dag_pf_18_1_18_2tg: dag_pf_18_1_18_2_c ⇌ dag_pf_18_1_18_2_g | Diacylglycerol(plasmodium,C18:1,C18:2) [cytosol] ⇌ Diacylglycerol(plasmodium,C18:1,C18:2) [golgi apparatus] | several | - | - | -
dag_pf_20_4_16_0tg: dag_pf_20_4_16_0_c ⇌ dag_pf_20_4_16_0_g | Diacylglycerol(plasmodium,C20:4,C16:0) [cytosol] ⇌ Diacylglycerol(plasmodium,C20:4,C16:0) [golgi apparatus] | several | - | - | -
CYOR_u8m: 2.0 h_m + 2.0 ficytC_m + q8h2_m → 4.0 h_c + 2.0 focytC_m + q8_m | Ubiquinol-8 [mitochondria] + 2 Ferricytochrome c [mitochondria] + 2 H+ [mitochondria] → 4 H+ [cytosol] + Ubiquinone-8 [mitochondria] + 2 Ferrocytochrome C [mitochondria] | several | - | - | -
dag_pf_18_0_18_0tg: dag_pf_18_0_18_0_c ⇌ dag_pf_18_0_18_0_g | Diacylglycerol(plasmodium,C18:0,C18:0) [cytosol] ⇌ Diacylglycerol(plasmodium,C18:0,C18:0) [golgi apparatus] | several | - | - | -
pchol_pf_18_1_18_1tg: pchol_pf_18_1_18_1_c ⇌ pchol_pf_18_1_18_1_g | Phosphatidyl choline(plasmodium,C18:1,C18:1) [cytosol] ⇌ Phosphatidyl choline(plasmodium,C18:1,C18:1) [golgi apparatus] | several | - | - | -
dag_pf_18_0_20_4tg: dag_pf_18_0_20_4_c ⇌ dag_pf_18_0_20_4_g | Diacylglycerol(plasmodium,C18:0,C20:4) [cytosol] ⇌ Diacylglycerol(plasmodium,C18:0,C20:4) [golgi apparatus] | several | - | - | -
O2Stl: o2s_c ⇌ o2s_l | Superoxide anion [cytosol] ⇌ Superoxide anion [lysosome] | several | - | - | -
orottm: orot_c ⇌ orot_m | Orotate [cytosol] ⇌ Orotate [mitochondria] | several | - | TGME49_263300 | -
10FTHFtc: 10fthf_c ⇌ 10fthf_h | 10-Formyltetrahydrofolate [cytosol] ⇌ 10-Formyltetrahydrofolate [chloroplast] | several | - | - | -
pchol_pf_18_1_18_2tg: pchol_pf_18_1_18_2_c ⇌ pchol_pf_18_1_18_2_g | Phosphatidyl choline(plasmodium,C18:1,C18:2) [cytosol] ⇌ Phosphatidyl choline(plasmodium,C18:1,C18:2) [golgi apparatus] | several | - | - | -
CAt8: h_c + ca2_m ⇌ ca2_c + h_m | H+ [cytosol] + Calcium [mitochondria] ⇌ Calcium [cytosol] + H+ [mitochondria] | several | - | TGME49_207910 | -
CA2abc1: atp_c + ca2_c + h2o_c → adp_c + h_c + pi_c + ca2_e | ATP [cytosol] + H2O [cytosol] + Calcium [cytosol] → H+ [cytosol] + Calcium [extracellular space] + Phosphate [cytosol] + ADP [cytosol] | several | 3.6.3.8 | TGME49_278660 | -
CAt4: ca2_c + h_e ⇌ h_c + ca2_e | H+ [extracellular space] + Calcium [cytosol] ⇌ H+ [cytosol] + Calcium [extracellular space] | several | - | TGME49_207910 | -
dxyl5ptc: dxyl5p_c ⇌ dxyl5p_h | 1-deoxy-D-xylulose 5-phosphate [cytosol] ⇌ 1-deoxy-D-xylulose 5-phosphate [chloroplast] | several | - | - | -
PGLYCpftm: pglyc_pf_16_0_18_1_c ⇌ pglyc_pf_16_0_18_1_m | Phosphatidyl glycerol(plasmodium) [cytosol] ⇌ Phosphatidyl glycerol(plasmodium) [mitochondria] | several | - | - | -
GLUtc: glu__L_c ⇌ glu__L_h | L-Glutamate [cytosol] ⇌ L-Glutamate [chloroplast] | several | - | - | -
D_LACtc: lac__D_h ⇌ lac__D_c | D-Lactate [chloroplast] ⇌ D-Lactate [cytosol] | several | - | - | -
CERpfT1gt_18_1_16_0: crm_pf_18_1_16_0_g ⇌ crm_pf_18_1_16_0_c | N-(hexadecanoyl)-sphing-4-enine [golgi apparatus] ⇌ N-(hexadecanoyl)-sphing-4-enine [cytosol] | several | - | - | -
dag_pf_20_4_20_4tg: dag_pf_20_4_20_4_c ⇌ dag_pf_20_4_20_4_g | Diacylglycerol(plasmodium,C20:4,C20:4) [cytosol] ⇌ Diacylglycerol(plasmodium,C20:4,C20:4) [golgi apparatus] | several | - | - | -

Genes: OMT, TGME49_249900, TGME49_300360, TGME49_249702, TGME49_263300, TGME49_231420, TGME49_278660, TGME49_207910